Cardiolipin Biosynthesis CL(8:0/15:0/i-15:0/i-15:0) (SMP0231866, PW233609)

Organism: Homo sapiens
Category: Metabolite Pathway / Metabolic

Description
Cardiolipin (CL) is an important component of the inner mitochondrial membrane where it constitutes about 20% of the total lipid composition. It is essential for the optimal function of numerous enzymes that are involved in mitochondrial energy metabolism (Wikipedia). Cardiolipin biosynthesis occurs mainly in the mitochondria, but there also exists an alternative synthesis route for CDP-diacylglycerol that takes place in the endoplasmic reticulum. This second route may supplement this pathway. All membrane-localized enzymes are coloured dark green in the image. First, dihydroxyacetone phosphate (or glycerone phosphate) from glycolysis is used by the cytosolic enzyme glycerol-3-phosphate dehydrogenase [NAD(+)] to synthesize sn-glycerol 3-phosphate. Second, the mitochondrial outer membrane enzyme glycerol-3-phosphate acyltransferase esterifies an acyl-group to the sn-1 position of sn-glycerol 3-phosphate to form 1-acyl-sn-glycerol 3-phosphate (lysophosphatidic acid or LPA). Third, the enzyme 1-acyl-sn-glycerol-3-phosphate acyltransferase converts LPA into phosphatidic acid (PA or 1,2-diacyl-sn-glycerol 3-phosphate) by esterifying an acyl-group to the sn-2 position of the glycerol backbone. PA is then transferred to the inner mitochondrial membrane to continue cardiolipin synthesis. Fourth, magnesium-dependent phosphatidate cytidylyltransferase catalyzes the conversion of PA into CDP-diacylglycerol. Fifth, CDP-diacylglycerol--glycerol-3-phosphate 3-phosphatidyltransferase synthesizes phosphatidylglycerophosphate (PGP). Sixth, phosphatidylglycerophosphatase and protein-tyrosine phosphatase dephosphorylates PGP to form phosphatidylglycerol (PG). Last, cardiolipin synthase catalyzes the synthesis of cardiolipin by transferring a phosphatidyl group from a second CDP-diacylglycerol to PG. It requires a divalent metal cation cofactor.

Reactions among these elements
1. Dihydroxyacetone phosphate + NADH => Glycerol 3-phosphate + NAD; enzyme: Glycerol-3-phosphate dehydrogenase [NAD(+)], cytoplasmic (GPD1)
2. Octanoyl-CoA + Glycerol 3-phosphate => Coenzyme A + LysoPA(8:0/0:0); enzyme: Glycerol-3-phosphate acyltransferase (GPAM)
3. LysoPA(8:0/0:0) + Pentadecanoyl-CoA => Coenzyme A + PA(8:0/15:0); enzyme: 1-Acyl-sn-glycerol-3-phosphate acyltransferase epsilon

Proteins
Glycerol-3-phosphate dehydrogenase [NAD(+)], cytoplasmic (GPD1, P21695); 1-Acyl-sn-glycerol-3-phosphate acyltransferase epsilon (AGPAT5, Q9NUQ2); Phosphatidate cytidylyltransferase 2 (CDS2, O95674); CDP-diacylglycerol--glycerol-3-phosphate 3-phosphatidyltransferase, mitochondrial (PGS1, Q32NB8); Phosphatidylglycerophosphatase and protein-tyrosine phosphatase 1 (PTPMT1, Q8WUK0); Cardiolipin synthase (CRLS1, Q9UJA2); Glycerol-3-phosphate acyltransferase

Genes in the diagram
GPAM

Metabolites
CDP-DG(i-15:0/i-15:0); Coenzyme A; Cytidine monophosphate; Cytidine triphosphate; Dihydroxyacetone phosphate; Glycerol 3-phosphate; Hydrogen Ion; LysoPA(8:0/0:0); NAD; NADH; Octanoyl-CoA; PA(8:0/15:0); Pentadecanoyl-CoA; PG(16:0/16:0); Phosphate; Pyrophosphate; Water

References
PMID 16678169, PMID 21173190, PMID 22409430, PMID 18238778, PMID 16460752, PMID 24549054, PMID 7772607, PMID 14702039, PMID 17974005